One subsystem of iAPECO1_1312 (pascalaldo/bigg_models_data), a genome-scale metabolic model of an organism or community that the file does not name: 14 reactions and 25 genes.

1. alanyl aminopeptidase (cys-gly), EC 3.4.11.1, 3.4.11.2, 3.4.11.23
   H2O + Cys-Gly → Glycine + L-Cysteine  (cytosol)
   Genes: APECO1_1732 or APECO1_44 or APECO1_2134 or APECO1_4001

2. Cysteine Desulfhydrase, EC 4.4.1.1, 4.4.1.28, 4.4.1.8
   L-Cysteine + H2O → Ammonium + Pyruvate + Hydrogen sulfide  (cytosol)
   Genes: APECO1_2752 or APECO1_3417

3. cysteine synthase, EC 2.5.1.47, 2.5.1.65
   Hydrogen sulfide + O-Acetyl-L-serine → Acetate + L-Cysteine + H+  (cytosol)
   Genes: APECO1_4131 or APECO1_4125

4. D-cysteine desulfhydrase, EC 4.4.1.15
   D-Cysteine + H2O → Ammonium + Pyruvate + Hydrogen sulfide  (cytosol)
   Genes: APECO1_960

5. L-cysteine sulfinic acid desulfurase, EC 4.1.1.12, 4.4.1.1
   2 H+ + 3-Sulfino-L-alanine → sulfur dioxide + L-Alanine  (cytosol)
   Genes: APECO1_3722

6. 3-mercaptopyruvate sulfurtransferase, EC 2.8.1.2
   Mercaptopyruvate + Hydrogen cyanide → H+ + Pyruvate + Thiocyanate  (cytosol)
   Genes: APECO1_4003

7. Sulfate adenyltransferase, EC 2.7.7.4
   ATP + Sulfate + GTP + H2O → GDP + Phosphate + Diphosphate + Adenosine 5'-phosphosulfate  (cytosol)
   Genes: APECO1_3773 and APECO1_3772

8. adenylyl-sulfate kinase, EC 2.7.1.25
   ATP + Adenosine 5'-phosphosulfate → 3'-Phosphoadenylyl sulfate + H+ + ADP  (cytosol)
   Genes: APECO1_37732

9. phosphoadenylyl-sulfate reductase (thioredoxin), EC 1.8.4.8
   Reduced thioredoxin + 3'-Phosphoadenylyl sulfate → Oxidized thioredoxin + 2 H+ + Sulfite + Adenosine 3',5'-bisphosphate  (cytosol)
   Genes: (APECO1_3770 and APECO1_3950) or (APECO1_3770 and trxA)

10. 3',5'-bisphosphate nucleotidase, EC 3.1.3.7, 3.1.3.97
   H2O + Adenosine 3',5'-bisphosphate → Phosphate + AMP  (cytosol)
   Genes: APECO1_2172

11. sulfite reductase (NADPH2)
   5 H+ + Sulfite + 3 NADPH → 3 NADP+ + 3 H2O + Hydrogen sulfide  (cytosol)
   Genes: APECO1_3769 and APECO1_3768

12. phosphoadenylyl-sulfate reductase (glutaredoxin), EC 1.8.4.8
   glutaredoxin (reduced) + 3'-Phosphoadenylyl sulfate → Sulfite + glutaredoxin (oxidized) + 2 H+ + Adenosine 3',5'-bisphosphate  (cytosol)
   Genes: (APECO1_3770 and APECO1_1244) or (APECO1_3770 and APECO1_146) or (APECO1_3770 and APECO1_735) or (APECO1_3770 and grxC)

13. serine O-acetyltransferase, EC 2.3.1.30
   Acetyl-CoA + L-Serine ⇌ CoA + O-Acetyl-L-serine  (cytosol)
   Genes: APECO1_2848

14. S-sulfo-L-cysteine sulfite lyase
   2 Reduced glutathione + S-Sulfo-L-cysteine → Sulfite + Oxidized glutathione + L-Cysteine + H+  (cytosol)

Subsystem: Cysteine Metabolism